Acidaminococcus intestini RyC MR95 (petemeng/metagenomics-best-practices): Butanoate metabolism
Organism: Acidaminococcus intestini
12 reactions and 5 genes.
The model file names no subsystems; reactions are grouped by the subsystem or pathway that their identifiers have in BiGG, VMH, KEGG or MetaCyc, so a group may be only a fragment of its pathway.

1. 2-hydroxyglutarate dehydrogenase, EC 1.1.99.2
   2-Oxoglutarate + H+ + NADH ⇌ 2-hydroxyglutarate + NAD+  (cytosol)

2. (E)-Glutaconate CoA-transferase (2-hydroxyglutarate), EC 2.8.3.12
   2-hydroxyglutarate + Acetyl-CoA + H+ ⇌ 2-hydroxyglutaryl-CoA + Acetate  (cytosol)

3. 2-hydroxyglutaryl-CoA dehydratase
   2-hydroxyglutaryl-CoA → Glutaconoyl-CoA + H2O  (cytosol)
   MetaNetX MNXR85152

4. Glutaconyl-CoA decarboxylase, periplasmatic
   Glutaconoyl-CoA [cytosol] + Sodium [cytosol] → crotonoyl-CoA(4-) [cytosol] + CO2 [cytosol] + Sodium [periplasm]

5. Vinylacetyl-CoA delta3-delta2-isomerase, EC 5.3.3.3
   3-Butenoyl-CoA ⇌ crotonoyl-CoA(4-)  (cytosol)
   Genes: 568816.8.peg.2008
   MetaNetX MNXR6253

6. Butyryl-CoA:acetate CoA-transferase, EC 2.8.3.8
   Acetate + Butanoyl-CoA → Acetyl-CoA + Butyrate  (cytosol)

7. (E)-Glutaconate CoA-transferase (glutarate), EC 2.8.3.12
   Acetyl-CoA + Glutarate ⇌ Acetate + glutaryl-CoA(5-)  (cytosol)

8. Glutaryl-CoA dehydrogenase, EC 1.3.99.32
   FAD + glutaryl-CoA(5-) + H+ → FADH2 + Glutaconoyl-CoA  (cytosol)

9. Butyrate kinase, reversible, EC 2.7.2.7
   ATP + Butyrate ⇌ ADP + Butanoyl phosphate  (cytosol)
   Genes: 568816.8.peg.1073
   MetaNetX MNXR6040

10. Phosphate butyryltransferase (EC 2.3.1.19)
   Butanoyl-CoA + phosphate ⇌ Butanoyl phosphate + CoA  (cytosol)
   Genes: 568816.8.peg.1071
   MetaNetX MNXR5821

11. 3-hydroxybutyryl-CoA dehydratase, EC 4.2.1.55
   4-Hydroxybutyryl-CoA ⇌ 3-Butenoyl-CoA + H2O  (cytosol)
   Genes: 568816.8.peg.2008
   MetaNetX MNXR9004

12. acetoacetyl-CoA reductase, EC 1.1.1.36
   Acetoacetyl-CoA + H+ + NADPH ⇌ (S)-3-hydroxybutanoyl-CoA(4-) + NADP+  (cytosol)
   Genes: 568816.8.peg.711 or 568816.8.peg.1250
   MetaNetX MNXR5688